Bartonella_bacilliformis_KC583_SEED_model (yw595/SEED): Reactions with no subsystem (part 2 of 3)
Organism: Bartonella bacilliformis KC583
397 reactions and 157 genes.

128. isoheptadecanoyl-phosphatidylserine decarboxylase (rxn10232), EC 4.1.1.65
   2 H+ + Diisoheptadecanoylphosphatidylserine <-> CO2 + Diisoheptadecanoylphosphatidylethanolamine  (cytosol)
   Genes: peg.177

129. isoheptadecanoyl-glycerol-3-phosphate O-acyltransferase (rxn10205), EC 2.3.1.15
   Glycerol-3-phosphate + fa11coa -> CoA + 1-isoheptadecanoyl-sn-glycerol 3-phosphate  (cytosol)
   Genes: peg.317 and peg.851

130. stearyl-ACP:[acyl-carrier-protein] transferase (rxn05459), EC 2.3.1.3
   CoA + Octodecanoyl-ACP <-> strcoa + ACP  (cytosol)
   Genes: peg.189

131. stearoyl-1-acylglycerol-3-phosphate O-acyltransferase (rxn10213), EC 2.3.1.51
   strcoa + 1-octadecanoyl-sn-glycerol 3-phosphate -> CoA + 1,2-dioctadecanoyl-sn-glycerol 3-phosphate  (cytosol)
   Genes: peg.1019

132. CDP-diacylglycerol synthetase (n-C18:0) (rxn08311), EC 2.7.7.41
   CTP + 1,2-dioctadecanoyl-sn-glycerol 3-phosphate <-> PPi + CDP-1,2-dioctadecanoylglycerol  (cytosol)
   Genes: peg.270

133. Phosphatidylglycerol synthase (n-C18:0) (rxn09113), EC 2.7.8.5
   Glycerol-3-phosphate + CDP-1,2-dioctadecanoylglycerol <-> CMP + Phosphatidylglycerophosphate dioctadecanoyl  (cytosol)
   Genes: peg.206

134. Phosphatidylserine syntase (n-C18:0) (rxn09210), EC 2.7.8.8
   L-Serine + CDP-1,2-dioctadecanoylglycerol -> CMP + H+ + phosphatidylserine dioctadecanoyl  (cytosol)
   Genes: peg.178

135. Phosphatidylserine decarboxylase (n-C18:0) (rxn09202), EC 4.1.1.65
   2 H+ + phosphatidylserine dioctadecanoyl <-> CO2 + phosphatidylethanolamine dioctadecanoyl  (cytosol)
   Genes: peg.177

136. stearoyl-glycerol-3-phosphate O-acyltransferase (rxn10204), EC 2.3.1.15
   Glycerol-3-phosphate + strcoa -> CoA + 1-octadecanoyl-sn-glycerol 3-phosphate  (cytosol)
   Genes: peg.317 and peg.851

137. 1-octadecanoyl-sn-glycerol 3-phosphate O-acyltransferase (n-C18:0) (rxn08088), EC 2.3.1.51
   Octadecanoyl-ACP + 1-octadecanoyl-sn-glycerol 3-phosphate -> ACP + 1,2-dioctadecanoyl-sn-glycerol 3-phosphate  (cytosol)
   Genes: peg.1019

138. CDP-diacylglycerol synthetase (n-C14:0) (rxn08307), EC 2.7.7.41
   CTP + 1,2-ditetradecanoyl-sn-glycerol 3-phosphate <-> PPi + CDP-1,2-ditetradecanoylglycerol  (cytosol)
   Genes: peg.270

139. Phosphatidylserine syntase (n-C14:0) (rxn09206), EC 2.7.8.8
   L-Serine + CDP-1,2-ditetradecanoylglycerol -> CMP + H+ + phosphatidylserine ditetradecanoyl  (cytosol)
   Genes: peg.178

140. Phosphatidylserine decarboxylase (n-C14:0) (rxn09198), EC 4.1.1.65
   2 H+ + phosphatidylserine ditetradecanoyl <-> CO2 + phosphatidylethanolamine ditetradecanoyl  (cytosol)
   Genes: peg.177

141. Phosphatidylglycerol synthase (n-C14:0) (rxn09109), EC 2.7.8.5
   Glycerol-3-phosphate + CDP-1,2-ditetradecanoylglycerol <-> CMP + Phosphatidylglycerophosphate ditetradecanoyl  (cytosol)
   Genes: peg.206

142. myristoyl-1-acylglycerol-3-phosphate O-acyltransferase (rxn10212), EC 2.3.1.51
   Myristoyl-CoA + 1-tetradecanoyl-sn-glycerol 3-phosphate -> CoA + 1,2-ditetradecanoyl-sn-glycerol 3-phosphate  (cytosol)
   Genes: peg.1019

143. 5-methyl-3-oxo-hexanoyl-ACP:NADP+ oxidoreductase (rxn05385), EC 1.1.1.0
   NADPH + H+ + 5-methyl-3-oxo-hexanoyl-ACP <-> NADP + 5-methyl-3-hydroxy-hexanoyl-ACP  (cytosol)
   Genes: peg.190

144. 5-methyl-3-hydroxy-hexanoyl-ACP hydro-lyase (rxn05386), EC 4.2.1.0
   5-methyl-3-hydroxy-hexanoyl-ACP <-> H2O + 5-methyl-trans-hex-2-enoyl-ACP  (cytosol)
   Genes: peg.275

145. 5-methyl-trans-hex-2-enoyl-ACP:NAD+ oxidoreductase (A-specific) (rxn05439), EC 1.3.1.0
   NADH + H+ + 5-methyl-trans-hex-2-enoyl-ACP -> NAD + 5-methyl-hexanoyl-ACP  (cytosol)
   Genes: (peg.444) or (peg.57)

146. 5-methyl-hexanoyl-ACP:malonyl-[acyl-carrier-protein] C-acyltransferase (decarboxylating) (rxn05388), EC 2.3.1.0
   H+ + Malonyl-acyl-carrierprotein- + 5-methyl-hexanoyl-ACP -> CO2 + ACP + 7-methyl-3-oxo-octanoyl-ACP  (cytosol)
   Genes: (peg.192 and peg.318) or (peg.299 and peg.318)

147. 7-methyl-3-oxo-octanoyl-ACP:NADP+ oxidoreductase (rxn05389), EC 1.1.1.0
   NADPH + H+ + 7-methyl-3-oxo-octanoyl-ACP <-> NADP + 7-methyl-3-hydroxy-octanoyl-ACP  (cytosol)
   Genes: peg.190

148. 7-methyl-3-hydroxy-octanoyl-ACP hydro-lyase (rxn05390), EC 4.2.1.0
   7-methyl-3-hydroxy-octanoyl-ACP <-> H2O + 7-methyl-trans-oct-2-enoyl-ACP  (cytosol)
   Genes: peg.275

149. 7-methyl-trans-oct-2-enoyl-ACP:NAD+ oxidoreductase (A-specific) (rxn05440), EC 1.3.1.0
   NADH + H+ + 7-methyl-trans-oct-2-enoyl-ACP -> NAD + 7-methyl-octanoyl-ACP  (cytosol)
   Genes: (peg.444) or (peg.57)

150. 7-methyl-octanoyl-ACP:malonyl-[acyl-carrier-protein] C-acyltransferase (decarboxylating) (rxn05392), EC 2.3.1.0
   H+ + Malonyl-acyl-carrierprotein- + 7-methyl-octanoyl-ACP -> CO2 + ACP + 9-methyl-3-oxo-decanoyl-ACP  (cytosol)
   Genes: (peg.192 and peg.318) or (peg.299 and peg.318)

151. 9-methyl-3-oxo-decanoyl-ACP:NADP+ oxidoreductase (rxn05393), EC 1.1.1.0
   NADPH + H+ + 9-methyl-3-oxo-decanoyl-ACP <-> NADP + 9-methyl-3-hydroxy-decanoyl-ACP  (cytosol)
   Genes: peg.190

152. 9-methyl-3-hydroxy-decanoyl-ACP hydro-lyase (rxn05394), EC 4.2.1.0
   9-methyl-3-hydroxy-decanoyl-ACP <-> H2O + 9-methyl-trans-dec-2-enoyl-ACP  (cytosol)
   Genes: peg.275

153. 9-methyl-trans-dec-2-enoyl-ACP:NAD+ oxidoreductase (A-specific) (rxn05441), EC 1.3.1.0
   NADH + H+ + 9-methyl-trans-dec-2-enoyl-ACP -> NAD + 9-methyl-decanoyl-ACP  (cytosol)
   Genes: (peg.444) or (peg.57)

154. 9-methyl-decanoyl-ACP:malonyl-[acyl-carrier-protein] C-acyltransferase (decarboxylating) (rxn05396), EC 2.3.1.0
   H+ + Malonyl-acyl-carrierprotein- + 9-methyl-decanoyl-ACP -> CO2 + ACP + 11-methyl-3-oxo-dodecanoyl-ACP  (cytosol)
   Genes: (peg.192 and peg.318) or (peg.299 and peg.318)

155. 11-methyl-3-oxo-dodecanoyl-ACP:NADP+ oxidoreductase (rxn05397), EC 1.1.1.0
   NADPH + H+ + 11-methyl-3-oxo-dodecanoyl-ACP <-> NADP + 11-methyl-3-hydroxy-dodecanoyl-ACP  (cytosol)
   Genes: peg.190

156. 11-methyl-3-hydroxy-dodecanoyl-ACP hydro-lyase (rxn05398), EC 4.2.1.0
   11-methyl-3-hydroxy-dodecanoyl-ACP <-> H2O + 11-methyl-trans-dodec-2-enoyl-ACP  (cytosol)
   Genes: peg.275

157. 11-methyl-trans-dodec-2-enoyl-ACP:NAD+ oxidoreductase (A-specific) (rxn05442), EC 1.3.1.0
   NADH + H+ + 11-methyl-trans-dodec-2-enoyl-ACP -> NAD + 11-methyl-dodecanoyl-ACP  (cytosol)
   Genes: (peg.444) or (peg.57)

158. 11-methyl-dodecanoyl-ACP:malonyl-[acyl-carrier-protein] C-acyltransferase (decarboxylating) (rxn05400), EC 2.3.1.0
   H+ + Malonyl-acyl-carrierprotein- + 11-methyl-dodecanoyl-ACP -> CO2 + ACP + 13-methyl-3-oxo-tetra-decanoyl-ACP  (cytosol)
   Genes: (peg.192 and peg.318) or (peg.299 and peg.318)

159. 13-methyl-3-oxo-tetra-decanoyl-ACP:NADP+ oxidoreductase (rxn05401), EC 1.1.1.0
   NADPH + H+ + 13-methyl-3-oxo-tetra-decanoyl-ACP <-> NADP + 13-methyl-3-hydroxy-tetra-decanoyl-ACP  (cytosol)
   Genes: peg.190

160. 13-methyl-3-hydroxy-tetra-decanoyl-ACP hydro-lyase (rxn05402), EC 4.2.1.0
   13-methyl-3-hydroxy-tetra-decanoyl-ACP <-> H2O + 13-methyl-trans-tetra-dec-2-enoyl-ACP  (cytosol)
   Genes: peg.275

161. 13-methyl-trans-tetra-dec-2-enoyl-ACP:NAD+ oxidoreductase (A-specific) (rxn05443), EC 1.3.1.0
   NADH + H+ + 13-methyl-trans-tetra-dec-2-enoyl-ACP -> NAD + 13-methyl-tetra-decanoyl-ACP  (cytosol)
   Genes: (peg.444) or (peg.57)

162. 13-methyl-tetra-decanoyl-ACP:malonyl-[acyl-carrier-protein] C-acyltransferase (decarboxylating) (rxn05404), EC 2.3.1.0
   H+ + Malonyl-acyl-carrierprotein- + 13-methyl-tetra-decanoyl-ACP -> CO2 + ACP + 15-methyl-3-oxo-hexa-decanoyl-ACP  (cytosol)
   Genes: (peg.192 and peg.318) or (peg.299 and peg.318)

163. 15-methyl-3-oxo-hexa-decanoyl-ACP:NADP+ oxidoreductase (rxn05405), EC 1.1.1.0
   NADPH + H+ + 15-methyl-3-oxo-hexa-decanoyl-ACP <-> NADP + 15-methyl-3-hydroxy-hexa-decanoyl-ACP  (cytosol)
   Genes: peg.190

164. 15-methyl-3-hydroxy-hexa-decanoyl-ACP hydro-lyase (rxn05406), EC 4.2.1.0
   15-methyl-3-hydroxy-hexa-decanoyl-ACP <-> H2O + 15-methyl-trans-hexa-dec-2-enoyl-ACP  (cytosol)
   Genes: peg.275

165. 15-methyl-trans-hexa-dec-2-enoyl-ACP:NAD+ oxidoreductase (A-specific) (rxn05444), EC 1.3.1.0
   NADH + H+ + 15-methyl-trans-hexa-dec-2-enoyl-ACP -> NAD + 15-methyl-hexa-decanoyl-ACP  (cytosol)
   Genes: (peg.444) or (peg.57)

166. 4-methyl-3-oxo-hexanoyl-ACP:NADP+ oxidoreductase (rxn05360), EC 1.1.1.0
   NADPH + H+ + 4-methyl-3-oxo-hexanoyl-ACP <-> NADP + 4-methyl-3-hydroxy-hexanoyl-ACP  (cytosol)
   Genes: peg.190

167. 4-methyl-3-hydroxy-hexanoyl-ACP hydro-lyase (rxn05361), EC 4.2.1.0
   4-methyl-3-hydroxy-hexanoyl-ACP <-> H2O + 4-methyl-trans-hex-2-enoyl-ACP  (cytosol)
   Genes: peg.275

168. 4-methyl-trans-hex-2-enoyl-ACP:NAD+ oxidoreductase (A-specific) (rxn05433), EC 1.3.1.0
   NADH + H+ + 4-methyl-trans-hex-2-enoyl-ACP -> NAD + 4-methyl-hexanoyl-ACP  (cytosol)
   Genes: (peg.444) or (peg.57)

169. 4-methyl-hexanoyl-ACP:malonyl-[acyl-carrier-protein] C-acyltransferase (decarboxylating) (rxn05363), EC 2.3.1.0
   H+ + Malonyl-acyl-carrierprotein- + 4-methyl-hexanoyl-ACP -> CO2 + ACP + 6-methyl-3-oxo-octanoyl-ACP  (cytosol)
   Genes: (peg.192 and peg.318) or (peg.299 and peg.318)

170. 6-methyl-3-oxo-octanoyl-ACP:NADP+ oxidoreductase (rxn05364), EC 1.1.1.0
   NADPH + H+ + 6-methyl-3-oxo-octanoyl-ACP <-> NADP + 6-methyl-3-hydroxy-octanoyl-ACP  (cytosol)
   Genes: peg.190

171. 6-methyl-3-hydroxy-octanoyl-ACP hydro-lyase (rxn05365), EC 4.2.1.0
   6-methyl-3-hydroxy-octanoyl-ACP <-> H2O + 6-methyl-trans-oct-2-enoyl-ACP  (cytosol)
   Genes: peg.275

172. 6-methyl-trans-oct-2-enoyl-ACP:NAD+ oxidoreductase (A-specific) (rxn05434), EC 1.3.1.0
   NADH + H+ + 6-methyl-trans-oct-2-enoyl-ACP -> NAD + 6-methyl-octanoyl-ACP  (cytosol)
   Genes: (peg.444) or (peg.57)

173. 6-methyl-octanoyl-ACP:malonyl-[acyl-carrier-protein] C-acyltransferase (decarboxylating) (rxn05367), EC 2.3.1.0
   H+ + Malonyl-acyl-carrierprotein- + 6-methyl-octanoyl-ACP -> CO2 + ACP + 8-methyl-3-oxo-decanoyl-ACP  (cytosol)
   Genes: (peg.192 and peg.318) or (peg.299 and peg.318)

174. 8-methyl-3-oxo-decanoyl-ACP:NADP+ oxidoreductase (rxn05368), EC 1.1.1.0
   NADPH + H+ + 8-methyl-3-oxo-decanoyl-ACP <-> NADP + 8-methyl-3-hydroxy-decanoyl-ACP  (cytosol)
   Genes: peg.190

175. 8-methyl-3-hydroxy-decanoyl-ACP hydro-lyase (rxn05369), EC 4.2.1.0
   8-methyl-3-hydroxy-decanoyl-ACP <-> H2O + 8-methyl-trans-dec-2-enoyl-ACP  (cytosol)
   Genes: peg.275

176. 8-methyl-trans-dec-2-enoyl-ACP:NAD+ oxidoreductase (A-specific) (rxn05435), EC 1.3.1.0
   NADH + H+ + 8-methyl-trans-dec-2-enoyl-ACP -> NAD + 8-methyl-decanoyl-ACP  (cytosol)
   Genes: (peg.444) or (peg.57)

177. 8-methyl-decanoyl-ACP:malonyl-[acyl-carrier-protein] C-acyltransferase (decarboxylating) (rxn05371), EC 2.3.1.0
   H+ + Malonyl-acyl-carrierprotein- + 8-methyl-decanoyl-ACP -> CO2 + ACP + 10-methyl-3-oxo-dodecanoyl-ACP  (cytosol)
   Genes: (peg.192 and peg.318) or (peg.299 and peg.318)

178. 10-methyl-3-oxo-dodecanoyl-ACP:NADP+ oxidoreductase (rxn05372), EC 1.1.1.0
   NADPH + H+ + 10-methyl-3-oxo-dodecanoyl-ACP <-> NADP + 10-methyl-3-hydroxy-dodecanoyl-ACP  (cytosol)
   Genes: peg.190

179. 10-methyl-3-hydroxy-dodecanoyl-ACP hydro-lyase (rxn05373), EC 4.2.1.0
   10-methyl-3-hydroxy-dodecanoyl-ACP <-> H2O + 10-methyl-trans-dodec-2-enoyl-ACP  (cytosol)
   Genes: peg.275

180. 10-methyl-trans-dodec-2-enoyl-ACP:NAD+ oxidoreductase (A-specific) (rxn05436), EC 1.3.1.0
   NADH + H+ + 10-methyl-trans-dodec-2-enoyl-ACP -> NAD + 10-methyl-dodecanoyl-ACP  (cytosol)
   Genes: (peg.444) or (peg.57)

181. 10-methyl-dodecanoyl-ACP:malonyl-[acyl-carrier-protein] C-acyltransferase (decarboxylating) (rxn05375), EC 2.3.1.0
   H+ + Malonyl-acyl-carrierprotein- + 10-methyl-dodecanoyl-ACP -> CO2 + ACP + 12-methyl-3-oxo-tetra-decanoyl-ACP  (cytosol)
   Genes: (peg.192 and peg.318) or (peg.299 and peg.318)

182. 12-methyl-3-oxo-tetra-decanoyl-ACP:NADP+ oxidoreductase (rxn05376), EC 1.1.1.0
   NADPH + H+ + 12-methyl-3-oxo-tetra-decanoyl-ACP <-> NADP + 12-methyl-3-hydroxy-tetra-decanoyl-ACP  (cytosol)
   Genes: peg.190

183. 12-methyl-3-hydroxy-tetra-decanoyl-ACP hydro-lyase (rxn05377), EC 4.2.1.0
   12-methyl-3-hydroxy-tetra-decanoyl-ACP <-> H2O + 12-methyl-trans-tetra-dec-2-enoyl-ACP  (cytosol)
   Genes: peg.275

184. 12-methyl-trans-tetra-dec-2-enoyl-ACP:NAD+ oxidoreductase (A-specific) (rxn05437), EC 1.3.1.0
   NADH + H+ + 12-methyl-trans-tetra-dec-2-enoyl-ACP -> NAD + 12-methyl-tetra-decanoyl-ACP  (cytosol)
   Genes: (peg.444) or (peg.57)

185. 12-methyl-tetra-decanoyl-ACP:malonyl-[acyl-carrier-protein] C-acyltransferase (decarboxylating) (rxn05379), EC 2.3.1.0
   H+ + Malonyl-acyl-carrierprotein- + 12-methyl-tetra-decanoyl-ACP -> CO2 + ACP + 14-methyl-3-oxo-hexa-decanoyl-ACP  (cytosol)
   Genes: (peg.192 and peg.318) or (peg.299 and peg.318)

186. 14-methyl-3-oxo-hexa-decanoyl-ACP:NADP+ oxidoreductase (rxn05380), EC 1.1.1.0
   NADPH + H+ + 14-methyl-3-oxo-hexa-decanoyl-ACP <-> NADP + 14-methyl-3-hydroxy-hexa-decanoyl-ACP  (cytosol)
   Genes: peg.190

187. 14-methyl-3-hydroxy-hexa-decanoyl-ACP hydro-lyase (rxn05381), EC 4.2.1.0
   14-methyl-3-hydroxy-hexa-decanoyl-ACP <-> H2O + 14-methyl-trans-hexa-dec-2-enoyl-ACP  (cytosol)
   Genes: peg.275

188. 14-methyl-trans-hexa-dec-2-enoyl-ACP:NAD+ oxidoreductase (A-specific) (rxn05438), EC 1.3.1.0
   NADH + H+ + 14-methyl-trans-hexa-dec-2-enoyl-ACP -> NAD + 14-methyl-hexa-decanoyl-ACP  (cytosol)
   Genes: (peg.444) or (peg.57)

189. 4-methyl-3-oxo-pentanoyl-ACP:NADP+ oxidoreductase (rxn05410), EC 1.1.1.0
   NADPH + H+ + 4-methyl-3-oxo-pentanoyl-ACP <-> NADP + 4-methyl-3-hydroxy-pentanoyl-ACP  (cytosol)
   Genes: peg.190

190. 4-methyl-3-hydroxy-pentanoyl-ACP hydro-lyase (rxn05411), EC 4.2.1.0
   4-methyl-3-hydroxy-pentanoyl-ACP <-> H2O + 4-methyl-trans-pent-2-enoyl-ACP  (cytosol)
   Genes: peg.275

191. 4-methyl-trans-pent-2-enoyl-ACP:NAD+ oxidoreductase (A-specific) (rxn05445), EC 1.3.1.0
   NADH + H+ + 4-methyl-trans-pent-2-enoyl-ACP -> NAD + 4-methyl-pentanoyl-ACP  (cytosol)
   Genes: (peg.444) or (peg.57)

192. 4-methyl-pentanoyl-ACP:malonyl-[acyl-carrier-protein] C-acyltransferase (decarboxylating) (rxn05413), EC 2.3.1.0
   H+ + Malonyl-acyl-carrierprotein- + 4-methyl-pentanoyl-ACP -> CO2 + ACP + 6-methyl-3-oxo-heptanoyl-ACP  (cytosol)
   Genes: (peg.192 and peg.318) or (peg.299 and peg.318)

193. 6-methyl-3-oxo-heptanoyl-ACP:NADP+ oxidoreductase (rxn05414), EC 1.1.1.0
   NADPH + H+ + 6-methyl-3-oxo-heptanoyl-ACP <-> NADP + 6-methyl-3-hydroxy-heptanoyl-ACP  (cytosol)
   Genes: peg.190

194. 6-methyl-3-hydroxy-heptanoyl-ACP hydro-lyase (rxn05415), EC 4.2.1.0
   6-methyl-3-hydroxy-heptanoyl-ACP <-> H2O + 6-methyl-trans-hept-2-enoyl-ACP  (cytosol)
   Genes: peg.275

195. 6-methyl-trans-hept-2-enoyl-ACP:NAD+ oxidoreductase (A-specific) (rxn05446), EC 1.3.1.0
   NADH + H+ + 6-methyl-trans-hept-2-enoyl-ACP -> NAD + 6-methyl-heptanoyl-ACP  (cytosol)
   Genes: (peg.444) or (peg.57)

196. 6-methyl-heptanoyl-ACP:malonyl-[acyl-carrier-protein] C-acyltransferase (decarboxylating) (rxn05417), EC 2.3.1.0
   H+ + Malonyl-acyl-carrierprotein- + 6-methyl-heptanoyl-ACP -> CO2 + ACP + 8-methyl-3-oxo-nonanoyl-ACP  (cytosol)
   Genes: (peg.192 and peg.318) or (peg.299 and peg.318)

197. 8-methyl-3-oxo-nonanoyl-ACP:NADP+ oxidoreductase (rxn05418), EC 1.1.1.0
   NADPH + H+ + 8-methyl-3-oxo-nonanoyl-ACP <-> NADP + 8-methyl-3-hydroxy-nonanoyl-ACP  (cytosol)
   Genes: peg.190

198. 8-methyl-3-hydroxy-nonanoyl-ACP hydro-lyase (rxn05419), EC 4.2.1.0
   8-methyl-3-hydroxy-nonanoyl-ACP <-> H2O + 8-methyl-trans-non-2-enoyl-ACP  (cytosol)
   Genes: peg.275

199. 8-methyl-trans-non-2-enoyl-ACP:NAD+ oxidoreductase (A-specific) (rxn05447), EC 1.3.1.0
   NADH + H+ + 8-methyl-trans-non-2-enoyl-ACP -> NAD + 8-methyl-nonanoyl-ACP  (cytosol)
   Genes: (peg.444) or (peg.57)

200. 8-methyl-nonanoyl-ACP:malonyl-[acyl-carrier-protein] C-acyltransferase (decarboxylating) (rxn05421), EC 2.3.1.0
   H+ + Malonyl-acyl-carrierprotein- + 8-methyl-nonanoyl-ACP -> CO2 + ACP + 10-methyl-3-oxo-undecanoyl-ACP  (cytosol)
   Genes: (peg.192 and peg.318) or (peg.299 and peg.318)

201. 10-methyl-3-oxo-undecanoyl-ACP:NADP+ oxidoreductase (rxn05422), EC 1.1.1.0
   NADPH + H+ + 10-methyl-3-oxo-undecanoyl-ACP <-> NADP + 10-methyl-3-hydroxy-undecanoyl-ACP  (cytosol)
   Genes: peg.190

202. 10-methyl-3-hydroxy-undecanoyl-ACP hydro-lyase (rxn05423), EC 4.2.1.0
   10-methyl-3-hydroxy-undecanoyl-ACP <-> H2O + 10-methyl-trans-undec-2-enoyl-ACP  (cytosol)
   Genes: peg.275

203. 10-methyl-trans-undec-2-enoyl-ACP:NAD+ oxidoreductase (A-specific) (rxn05448), EC 1.3.1.0
   NADH + H+ + 10-methyl-trans-undec-2-enoyl-ACP -> NAD + 10-methyl-undecanoyl-ACP  (cytosol)
   Genes: (peg.444) or (peg.57)

204. 10-methyl-undecanoyl-ACP:malonyl-[acyl-carrier-protein] C-acyltransferase (decarboxylating) (rxn05425), EC 2.3.1.0
   H+ + Malonyl-acyl-carrierprotein- + 10-methyl-undecanoyl-ACP -> CO2 + ACP + 12-methyl-3-oxo-tridecanoyl-ACP  (cytosol)
   Genes: (peg.192 and peg.318) or (peg.299 and peg.318)

205. 12-methyl-3-oxo-tridecanoyl-ACP:NADP+ oxidoreductase (rxn05426), EC 1.1.1.0
   NADPH + H+ + 12-methyl-3-oxo-tridecanoyl-ACP <-> NADP + 12-methyl-3-hydroxy-tridecanoyl-ACP  (cytosol)
   Genes: peg.190

206. 12-methyl-3-hydroxy-tridecanoyl-ACP hydro-lyase (rxn05427), EC 4.2.1.0
   12-methyl-3-hydroxy-tridecanoyl-ACP <-> H2O + 12-methyl-trans-tridec-2-enoyl-ACP  (cytosol)
   Genes: peg.275

207. 12-methyl-trans-tridec-2-enoyl-ACP:NAD+ oxidoreductase (A-specific) (rxn05449), EC 1.3.1.0
   NADH + H+ + 12-methyl-trans-tridec-2-enoyl-ACP -> NAD + 12-methyl-tridecanoyl-ACP  (cytosol)
   Genes: (peg.444) or (peg.57)

208. 12-methyl-tridecanoyl-ACP:malonyl-[acyl-carrier-protein] C-acyltransferase (decarboxylating) (rxn05429), EC 2.3.1.0
   H+ + Malonyl-acyl-carrierprotein- + 12-methyl-tridecanoyl-ACP -> CO2 + ACP + 14-methyl-3-oxo-pentadecanoyl-ACP  (cytosol)
   Genes: (peg.192 and peg.318) or (peg.299 and peg.318)

209. 14-methyl-3-oxo-pentadecanoyl-ACP:NADP+ oxidoreductase (rxn05430), EC 1.1.1.0
   NADPH + H+ + 14-methyl-3-oxo-pentadecanoyl-ACP <-> NADP + 14-methyl-3-hydroxy-pentadecanoyl-ACP  (cytosol)
   Genes: peg.190

210. 14-methyl-3-hydroxy-pentadecanoyl-ACP hydro-lyase (rxn05431), EC 4.2.1.0
   14-methyl-3-hydroxy-pentadecanoyl-ACP <-> H2O + 14-methyl-trans-pentadec-2-enoyl-ACP  (cytosol)
   Genes: peg.275

211. 14-methyl-trans-pentadec-2-enoyl-ACP:NAD+ oxidoreductase (A-specific) (rxn05450), EC 1.3.1.0
   NADH + H+ + 14-methyl-trans-pentadec-2-enoyl-ACP -> NAD + 14-methyl-pentadecanoyl-ACP  (cytosol)
   Genes: (peg.444) or (peg.57)

212. 1-tetradec-7-enoyl-sn-glycerol 3-phosphate O-acyltransferase (n-C14:1) (rxn08085), EC 2.3.1.51
   Tetradecenoyl-ACP + 1-tetradec-7-enoyl-sn-glycerol 3-phosphate -> ACP + 1,2-ditetradec-7-enoyl-sn-glycerol 3-phosphate  (cytosol)
   Genes: peg.1019

213. CDP-diacylglycerol synthetase (n-C14:1) (rxn08308), EC 2.7.7.41
   CTP + 1,2-ditetradec-7-enoyl-sn-glycerol 3-phosphate <-> PPi + CDP-1,2-ditetradec-7-enoylglycerol  (cytosol)
   Genes: peg.270

214. Phosphatidylserine syntase (n-C14:1) (rxn09207), EC 2.7.8.8
   L-Serine + CDP-1,2-ditetradec-7-enoylglycerol -> CMP + H+ + phosphatidylserine ditetradec-7-enoyl  (cytosol)
   Genes: peg.178

215. Phosphatidylserine decarboxylase (n-C14:1) (rxn09199), EC 4.1.1.65
   2 H+ + phosphatidylserine ditetradec-7-enoyl <-> CO2 + phosphatidylethanolamine ditetradec-7-enoyl  (cytosol)
   Genes: peg.177

216. Phosphatidylglycerol synthase (n-C14:1) (rxn09110), EC 2.7.8.5
   Glycerol-3-phosphate + CDP-1,2-ditetradec-7-enoylglycerol <-> CMP + Phosphatidylglycerophosphate ditetradec-7-enoyl  (cytosol)
   Genes: peg.206

217. glycerol-3-phosphate acyltransferase (C12:0) (rxn08546), EC 2.3.1.15
   Glycerol-3-phosphate + Dodecanoyl-ACP -> ACP + 1-dodecanoyl-sn-glycerol 3-phosphate  (cytosol)
   Genes: peg.317 and peg.851

218. 1-tetradecanoyl-sn-glycerol 3-phosphate O-acyltransferase (n-C12:0) (rxn08083), EC 2.3.1.51
   Dodecanoyl-ACP + 1-dodecanoyl-sn-glycerol 3-phosphate -> ACP + 1,2-didodecanoyl-sn-glycerol 3-phosphate  (cytosol)
   Genes: peg.1019

219. CDP-diacylglycerol synthetase (n-C12:0) (rxn08306), EC 2.7.7.41
   CTP + 1,2-didodecanoyl-sn-glycerol 3-phosphate <-> PPi + CDP-1,2-didodecanoylglycerol  (cytosol)
   Genes: peg.270

220. Phosphatidylglycerol synthase (n-C12:0) (rxn09108), EC 2.7.8.5
   Glycerol-3-phosphate + CDP-1,2-didodecanoylglycerol <-> CMP + Phosphatidylglycerophosphate didodecanoyl  (cytosol)
   Genes: peg.206

221. Phosphatidylserine syntase (n-C12:0) (rxn09205), EC 2.7.8.8
   L-Serine + CDP-1,2-didodecanoylglycerol -> CMP + H+ + phosphatidylserine didodecanoyl  (cytosol)
   Genes: peg.178

222. Phosphatidylserine decarboxylase (n-C12:0) (rxn09197), EC 4.1.1.65
   2 H+ + phosphatidylserine didodecanoyl <-> CO2 + phosphatidylethanolamine didodecanoyl  (cytosol)
   Genes: peg.177

223. Phosphatidylglycerol synthase (n-C16:1) (rxn09112), EC 2.7.8.5
   Glycerol-3-phosphate + CDP-1,2-dihexadec-9-enoylglycerol <-> CMP + Phosphatidylglycerophosphate dihexadec-9-enoyl  (cytosol)
   Genes: peg.206

224. glycerol-3-phosphate acyltransferase (C18:0) (rxn08551), EC 2.3.1.15
   Glycerol-3-phosphate + Octadecanoyl-ACP -> ACP + 1-octadecanoyl-sn-glycerol 3-phosphate  (cytosol)
   Genes: peg.317 and peg.851

225. glycerol-3-phosphate acyltransferase (C14:0) (rxn08547), EC 2.3.1.15
   Glycerol-3-phosphate + Myristoyl-ACP -> ACP + 1-tetradecanoyl-sn-glycerol 3-phosphate  (cytosol)
   Genes: peg.317 and peg.851

226. Phosphatidylglycerol synthase (n-C18:1) (rxn09114), EC 2.7.8.5
   Glycerol-3-phosphate + CDP-1,2-dioctadec-11-enoylglycerol <-> CMP + Phosphatidylglycerophosphate dioctadec-11-enoyl  (cytosol)
   Genes: peg.206

227. glycerol-3-phosphate acyltransferase (C16:1) (rxn08550), EC 2.3.1.15
   Glycerol-3-phosphate + Hexadecenoyl-ACP -> ACP + 1-hexadec-9-enoyl-sn-glycerol 3-phosphate  (cytosol)
   Genes: peg.317 and peg.851

228. 1-hexadec-7-enoyl-sn-glycerol 3-phosphate O-acyltransferase (n-C16:1) (rxn08087), EC 2.3.1.51
   Hexadecenoyl-ACP + 1-hexadec-9-enoyl-sn-glycerol 3-phosphate -> ACP + 1,2-dihexadec-9-enoyl-sn-glycerol 3-phosphate  (cytosol)
   Genes: peg.1019

229. CDP-diacylglycerol synthetase (n-C16:1) (rxn08310), EC 2.7.7.41
   CTP + 1,2-dihexadec-9-enoyl-sn-glycerol 3-phosphate <-> PPi + CDP-1,2-dihexadec-9-enoylglycerol  (cytosol)
   Genes: peg.270

230. Phosphatidylserine syntase (n-C16:1) (rxn09209), EC 2.7.8.8
   L-Serine + CDP-1,2-dihexadec-9-enoylglycerol -> CMP + H+ + phosphatidylserine dihexadec-9-enoyl  (cytosol)
   Genes: peg.178

231. Phosphatidylserine decarboxylase (n-C16:1) (rxn09201), EC 4.1.1.65
   2 H+ + phosphatidylserine dihexadec-9-enoyl <-> CO2 + phosphatidylethanolamine dihexadec-9enoyl  (cytosol)
   Genes: peg.177

232. glycerol-3-phosphate acyltransferase (C18:1) (rxn08552), EC 2.3.1.15
   Glycerol-3-phosphate + Octadecenoyl-ACP -> ACP + 1-octadec-11-enoyl-sn-glycerol 3-phosphate  (cytosol)
   Genes: peg.317 and peg.851

233. 1-octadec-7-enoyl-sn-glycerol 3-phosphate O-acyltransferase (n-C18:1) (rxn08089), EC 2.3.1.51
   Octadecenoyl-ACP + 1-octadec-11-enoyl-sn-glycerol 3-phosphate -> ACP + 1,2-dioctadec-11-enoyl-sn-glycerol 3-phosphate  (cytosol)
   Genes: peg.1019

234. CDP-diacylglycerol synthetase (n-C18:1) (rxn08312), EC 2.7.7.41
   CTP + 1,2-dioctadec-11-enoyl-sn-glycerol 3-phosphate <-> PPi + CDP-1,2-dioctadec-11-enoylglycerol  (cytosol)
   Genes: peg.270

235. Phosphatidylserine syntase (n-C18:1) (rxn09211), EC 2.7.8.8
   L-Serine + CDP-1,2-dioctadec-11-enoylglycerol -> CMP + H+ + phosphatidylserine dioctadec-11-enoyl  (cytosol)
   Genes: peg.178

236. Phosphatidylserine decarboxylase (n-C18:1) (rxn09203), EC 4.1.1.65
   2 H+ + phosphatidylserine dioctadec-11-enoyl <-> CO2 + phosphatidylethanolamine dioctadec-11-enoyl  (cytosol)
   Genes: peg.177

237. glycerol-3-phosphate acyltransferase (C16:0) (rxn08549), EC 2.3.1.15
   Glycerol-3-phosphate + Palmitoyl-ACP -> ACP + 1-hexadecanoyl-sn-glycerol 3-phosphate  (cytosol)
   Genes: peg.317 and peg.851

238. rxn03906, EC 1.14.13.1
   NADH + O2 + 2 H+ + 1-Hydroxy-2-naphthoate -> H2O + NAD + CO2 + 1,2-Naphthalenediol  (cytosol)
   Genes: peg.879

239. Dipeptide transport via ABC system (ala-gly) (rxn05542), EC 3.6.3.23, 3.A.1.5.-
   H2O [cytosol] + ATP [cytosol] + L-alanylglycine [extracellular] -> ADP [cytosol] + Phosphate [cytosol] + H+ [cytosol] + L-alanylglycine [cytosol]
   Genes: (peg.18) or (peg.19 and peg.20 and peg.21) or (peg.22) or (peg.620 and peg.621 and peg.622 and peg.623 and peg.624) or (peg.626)

240. NCAIR synthetase and NCAIR mutase (rxn05229)
   ATP + H2CO3 + AIR -> ADP + Phosphate + H+ + 5'-Phosphoribosyl-4-carboxy-5-aminoimidazole  (cytosol)
   Genes: peg.1200 and peg.1201

241. ATP synthase (four protons for one ATP) (rxn10042), EC 3.6.3.14, 7.1.2.2
   ADP [cytosol] + Phosphate [cytosol] + 4 H+ [extracellular] <-> H2O [cytosol] + ATP [cytosol] + 3 H+ [cytosol]
   Genes: peg.1079 and peg.1080 and peg.1081 and peg.1082 and peg.1083 and peg.421 and peg.422 and peg.423 and peg.425

242. L-Lactate dehydrogenase (ubiquinone) (rxn08792), EC 1.1.2.3
   L-Lactate + Ubiquinone-8 <-> Pyruvate + Ubiquinol-8  (cytosol)
   Genes: peg.949 and peg.950 and peg.951

243. salicylate,NADH:oxygen oxidoreductase (rxn04745), EC 1.14.13.1
   NADH + O2 + 2 H+ + 4-Hydroxymethylsalicylate -> H2O + NAD + CO2 + 4-Hydroxymethylcatechol  (cytosol)
   Genes: peg.879

244. SERt2 (rxn05307), EC 2.A.42.-.-
   L-Serine [extracellular] + H+ [extracellular] <-> L-Serine [cytosol] + H+ [cytosol]
   Genes: peg.520

245. Guanosine-3',5'-bis(diphosphate) 3'-pyrophosphohydrolase (rxn00242), EC 3.1.7.2
   H2O + Guanosine 3',5'-bis(diphosphate) -> PPi + GDP  (cytosol)
   Genes: peg.174

246. cytochrome oxidase bo3 (ubiquinol-8: 2.5 protons) (rxn10113)
   0.5 O2 [cytosol] + 2.5 H+ [cytosol] + Ubiquinol-8 [cytosol] -> H2O [cytosol] + 2.5 H+ [extracellular] + Ubiquinone-8 [cytosol]
   Genes: (peg.1059) or (peg.59) or (peg.60) or (peg.61) or (peg.62)

247. L-tryptophan transport in via proton symport (rxn05663), EC 2.A.3.1.-
   L-Tryptophan [extracellular] + H+ [extracellular] <-> L-Tryptophan [cytosol] + H+ [cytosol]
   Genes: (peg.944) or (peg.948)

248. Orthophosphate-ABC transport (rxn05145), EC 3.6.3.27, 3.A.1.7.-, 7.3.2.1
   H2O [cytosol] + ATP [cytosol] + Phosphate [extracellular] <-> ADP [cytosol] + 2 Phosphate [cytosol] + H+ [cytosol]
   Genes: peg.12 and peg.14 and peg.15 and peg.13

249. 3-Oxooctodecanoyl-ACP:malonyl-[acyl-carrier-protein] C-acyltransferase (decarboxylating) (rxn05460), EC 2.3.1.0
   H+ + hexadecanoyl-acp + Malonyl-acyl-carrierprotein- -> CO2 + ACP + 3-Oxooctodecanoyl-ACP  (cytosol)
   Genes: (peg.192 and peg.318) or (peg.299 and peg.318)

250. 3-Hydroxyoctodecanoyl-ACP:NADP+ oxidoreductase (rxn05461), EC 1.1.1.0
   NADPH + H+ + 3-Oxooctodecanoyl-ACP <-> NADP + 3-Hydroxyoctodecanoyl-ACP  (cytosol)
   Genes: peg.190

251. trans-Octodec-2-enoyl-ACP hydro-lyase (rxn05462), EC 4.2.1.0
   3-Hydroxyoctodecanoyl-ACP <-> H2O + trans-Octodec-2-enoyl-ACP  (cytosol)
   Genes: peg.275

252. trans-Octodec-2-enoyl-ACP:NAD+ oxidoreductase (A-specific) (rxn05464), EC 1.3.1.0
   NADH + H+ + trans-Octodec-2-enoyl-ACP -> NAD + Octodecanoyl-ACP  (cytosol)
   Genes: (peg.444) or (peg.57)

253. Ribonucleotide reductase: ADP (rxn05231), EC 1.17.4.1
   ADP + trdrd -> H2O + dADP + trdox  (cytosol)
   Genes: peg.401 and peg.402 and peg.403

254. Dipeptide transport via ABC system (gly-met) (rxn05535), EC 3.6.3.23, 3.A.1.5.-
   H2O [cytosol] + ATP [cytosol] + Gly-Met [extracellular] -> ADP [cytosol] + Phosphate [cytosol] + H+ [cytosol] + Gly-Met [cytosol]
   Genes: (peg.18) or (peg.19 and peg.20 and peg.21) or (peg.22) or (peg.620 and peg.621 and peg.622 and peg.623 and peg.624) or (peg.626)

255. 2'-Deoxycytidine diphosphate:oxidized-thioredoxin 2'-oxidoreductase (rxn06076), EC 1.17.4.1
   CDP + trdrd -> H2O + dCDP + trdox  (cytosol)
   Genes: peg.401 and peg.402 and peg.403

256. Gly-Try ABC transporters (rxn12851), EC 3.A.1.5.-
   H2O [cytosol] + ATP [cytosol] + Gly-Tyr [extracellular] -> ADP [cytosol] + Phosphate [cytosol] + Gly-Tyr [cytosol]
   Genes: (peg.18) or (peg.19 and peg.20 and peg.21) or (peg.22) or (peg.620 and peg.621 and peg.622 and peg.623 and peg.624) or (peg.626)